Steroid degradation - Rhodoferax sp. AJA081-3
KEGG pathway rhoa00984
Organism: Rhodoferax sp. AJA081-3 (Prokaryotes > Bacteria > Betaproteobacteria > Rhodoferax)
Derived from the reference map by orthology, which does not show that the pathway is active here.
Class: Metabolism > Xenobiotics biodegradation and metabolism

[Reactions]
- (2E)-3-[(3aS,4S,5R,7aS)-5-Hydroxy-7a-methyl-1-oxooctahydro-1H-inden-4-yl]prop-2-enoyl-CoA => 3-[(3aS,4S,5R,7aS)-5-Hydroxy-7a-methyl-1-oxooctahydro-1H-inden-4-yl]-3-hydroxypropanoyl-CoA. (2E)-3-[(3aS,4S,5R,7aS)-5-Hydroxy-7a-methyl-1-oxooctahydro-1H-inden-4-yl]prop-2-enoyl-CoA + H2O <=> 3-[(3aS,4S,5R,7aS)-5-Hydroxy-7a-methyl-1-oxooctahydro-1H-inden-4-yl]-3-hydroxypropanoyl-CoA (R13477, EC 4.2.1.-). Catalysed by enoyl-CoA hydratase: HZ993_19595.
- 3-[(3aS,4S,5R,7aS)-5-Hydroxy-7a-methyl-1-oxooctahydro-1H-inden-4-yl]-3-oxopropanoyl-CoA => Acetyl-CoA + (3aS,4S,5R,7aS)-5-Hydroxy-7a-methyl-1-oxooctahydro-1H-indene-4-carboxyl-CoA. 3-[(3aS,4S,5R,7aS)-5-Hydroxy-7a-methyl-1-oxooctahydro-1H-inden-4-yl]-3-oxopropanoyl-CoA + CoA <=> (3aS,4S,5R,7aS)-5-Hydroxy-7a-methyl-1-oxooctahydro-1H-indene-4-carboxyl-CoA + Acetyl-CoA (R13479, EC 2.3.1.16). Catalysed by acetyl-CoA acyltransferase: HZ993_01835, HZ993_18210.
- 9-Carboxy-6-methyl-3,7-dioxononanoyl-CoA => Acetyl-CoA + 7-Carboxy-4-methyl-5-oxoheptanoyl-CoA. 9-Carboxy-6-methyl-3,7-dioxononanoyl-CoA + CoA <=> 7-Carboxy-4-methyl-5-oxoheptanoyl-CoA + Acetyl-CoA (R13483, EC 2.3.1.16). Catalysed by acetyl-CoA acyltransferase: HZ993_01835, HZ993_18210.
- 3,24-Dioxocholest-4-en-26-oyl-CoA => Propanoyl-CoA + 3-Oxochol-4-en-24-oyl-CoA. 3,24-Dioxocholest-4-en-26-oyl-CoA + CoA <=> 3-Oxochol-4-en-24-oyl-CoA + Propanoyl-CoA (R13467, EC 2.3.1.16). Catalysed by acetyl-CoA acyltransferase: HZ993_01835, HZ993_18210.
- 3,22-Dioxochol-4-en-24-oyl-CoA => Acetyl-CoA + 3-Oxopregnene-20-carboxyl-CoA. 3,22-Dioxochol-4-en-24-oyl-CoA + CoA <=> 3-Oxopregnene-20-carboxyl-CoA + Acetyl-CoA (R13471, EC 2.3.1.16). Catalysed by acetyl-CoA acyltransferase: HZ993_01835, HZ993_18210.
